mycolyl-arabinogalactan-peptidoglycan complex biosynthesis in an organism or community that the file does not name
Subsystem of miBC2022_Adlercreutzia_aquisgranensis_DSM108611-draft (thh32/MiMiC2), a genome-scale metabolic model of an organism or community that the file does not name. It holds 4 reactions and 2 genes.

- UDP-glucose <=> UDP-galactose in the cytosol. UDPglucose 4-epimerase (EC 5.1.3.2), encoded by NODE_6_length_162933_cov_400.537518_100701_99541.
- UDP-galactose <=> UDP-D-galacto-1,4-furanose in the cytosol. UDP-D-galactopyranose furanomutase (EC 5.4.99.9), encoded by NODE_4_length_210001_cov_364.168847_171045_169861.
- UDP-N-acetylglucosamine <=> UDP-N-acetyl-D-galactosamine in the cytosol. UDP-N-acetyl-D-glucosamine 4-epimerase (EC 5.1.3.7), encoded by NODE_6_length_162933_cov_400.537518_100701_99541.
- dTDPglucose <=> dTDP-galactose in the cytosol. dTDPglucose 4-epimerase (EC 5.1.3.2), encoded by NODE_6_length_162933_cov_400.537518_100701_99541.

Genes: NODE_6_length_162933_cov_400.537518_100701_99541, NODE_4_length_210001_cov_364.168847_171045_169861